Pantothenate and CoA biosynthesis in Fusobacterium animalis
Subsystem of 76859.52 (emmamglass/PATHGENN), a genome-scale metabolic model of Fusobacterium animalis. It holds 10 reactions and 8 genes.
The model file names no subsystems; reactions are grouped by the subsystem or pathway that their identifiers have in BiGG, VMH, KEGG or MetaCyc, so a group may be only a fragment of its pathway.
Gene identifiers with a prefix, such as fnc:HMPREF0946_01347, appear to be sequence matches in KEGG and can belong to other species.

- 2,3-Dihydroxy-isovalerate => H2O + 3-Methyl-2-oxobutanoate in the cytosol. 2,3-Dihydroxy-3-methylbutanoate hydro-lyase (EC 4.2.1.9), encoded by fnc:HMPREF0946_01347.
- 2 Pyruvate + H+ => ALCTT + CO2 in the cytosol. Acetolactate Synthase (EC 2.2.1.6), encoded by gfe:Gferi_13455.
- apo-ACP + CoA <=> Adenosine 3-5-bisphosphate + ACP in the cytosol. CoA:apo-[acyl-carrier-protein] pantetheinephosphotransferase (EC 2.7.8.-, 2.7.8.7), encoded by fne:FSDG_01773.
- Pantetheine + ATP <=> Phosphopantetheine + ADP + H+ in the cytosol. ATP:pantothenate 4'-phosphotransferase (EC 2.7.1.33, 2.7.1.34), encoded by fus:HMPREF0409_00820.
- ATP + Phosphopantetheine => PPi + Dephospho-CoA in the cytosol. Pantetheine-Phosphate Adenylyltransferase (EC 2.7.7.3), encoded by fus:HMPREF0409_01300.
- ATP + Dephospho-CoA => ADP + CoA + H+ in the cytosol. Dephospho-Coa Kinase (EC 2.7.1.24), encoded by fus:HMPREF0409_01533.
- PAN + ATP <=> ADP + H+ + 4-phosphopantothenate in the cytosol. ATP:pantothenate 4'-phosphotransferase (EC 2.7.1.33), encoded by fus:HMPREF0409_00820.
- 4-phosphopantothenate + CTP + L-Cysteine => CMP + PPi + 2 H+ + (R)-4'-Phosphopantothenoyl-L-cysteine in the cytosol. (R)-4'-Phosphopantothenate:L-Cysteine Ligase (EC 6.3.2.5), encoded by fus:HMPREF0409_00868 or fpl:Ferp_0141.
- (R)-4'-Phosphopantothenoyl-L-cysteine + H+ => CO2 + Phosphopantetheine in the cytosol. N-[(R)-4'-Phosphopantothenoyl]-L-cysteine carboxy-lyase (EC 4.1.1.36), encoded by fus:HMPREF0409_00868 or fpl:Ferp_0141.
- N-Pantothenoylcysteine + ATP <=> ADP + H+ + (R)-4'-Phosphopantothenoyl-L-cysteine in the cytosol. ATP:pantothenate 4'-phosphotransferase (EC 2.7.1.33), encoded by fus:HMPREF0409_00820.